# Cardiolipin Biosynthesis CL(20:2(11Z,14Z)/22:6(4Z,7Z,10Z,13Z,16Z,19Z)/16:1(9Z)/14:0) (SMP0343265)

Organism: Mus musculus
Category: Metabolite Pathway / Metabolic

## Description
Cardiolipin (CL) is an important component of the inner mitochondrial membrane where it constitutes about 20% of the total lipid composition. It is essential for the optimal function of numerous enzymes that are involved in mitochondrial energy metabolism (Wikipedia). Cardiolipin biosynthesis occurs mainly in the mitochondria, but there also exists an alternative synthesis route for CDP-diacylglycerol that takes place in the endoplasmic reticulum. This second route may supplement this pathway. All membrane-localized enzymes are coloured dark green in the image. First, dihydroxyacetone phosphate (or glycerone phosphate) from glycolysis is used by the cytosolic enzyme glycerol-3-phosphate dehydrogenase [NAD(+)] to synthesize sn-glycerol 3-phosphate. Second, the mitochondrial outer membrane enzyme glycerol-3-phosphate acyltransferase esterifies an acyl-group to the sn-1 position of sn-glycerol 3-phosphate to form 1-acyl-sn-glycerol 3-phosphate (lysophosphatidic acid or LPA). Third, the enzyme 1-acyl-sn-glycerol-3-phosphate acyltransferase converts LPA into phosphatidic acid (PA or 1,2-diacyl-sn-glycerol 3-phosphate) by esterifying an acyl-group to the sn-2 position of the glycerol backbone. PA is then transferred to the inner mitochondrial membrane to continue cardiolipin synthesis. Fourth, magnesium-dependent phosphatidate cytidylyltransferase catalyzes the conversion of PA into CDP-diacylglycerol. Fifth, CDP-diacylglycerol--glycerol-3-phosphate 3-phosphatidyltransferase synthesizes phosphatidylglycerophosphate (PGP). Sixth, phosphatidylglycerophosphatase and protein-tyrosine phosphatase dephosphorylates PGP to form phosphatidylglycerol (PG). Last, cardiolipin synthase catalyzes the synthesis of cardiolipin by transferring a phosphatidyl group from a second CDP-diacylglycerol to PG. It requires a divalent metal cation cofactor.

## Proteins
Glycerol-3-phosphate dehydrogenase [NAD(+)], cytoplasmic (Gpd1, P13707); Glycerol-3-phosphate dehydrogenase [NAD(+)], cytoplasmic (Gpd1, Q5DTS5); 1-Acyl-sn-glycerol-3-phosphate acyltransferase epsilon (Agpat5, Q9D1E8); 1-acyl-sn-glycerol-3-phosphate acyltransferase epsilon (Agpat5, Q8CGN6); Phosphatidate cytidylyltransferase 2 (Cds2, Q99L43); Phosphatidate cytidylyltransferase 2 (Cds2, Q6NSU1); CDP-diacylglycerol--glycerol-3-phosphate 3-phosphatidyltransferase, mitochondrial (Pgs1, Q8BHF7); CDP-diacylglycerol--glycerol-3-phosphate 3-phosphatidyltransferase, mitochondrial (Pgs1, Q8R4R7); Phosphatidylglycerophosphatase and protein-tyrosine phosphatase 1 (Ptpmt1, Q66GT5); Phosphatidylglycerophosphatase and protein-tyrosine phosphatase 1 (Ptpmt1, Q9D622); Glycerol-3-phosphate acyltransferase; Cardiolipin synthase

## Genes in the diagram
Gpam, Crls1

## Metabolites
CDP-DG(16:1(9Z)/14:0); Coenzyme A; Cytidine monophosphate; Cytidine triphosphate; Dihydroxyacetone phosphate; Docosahexaenoyl-CoA; Eicosadienoyl-CoA; Glycerol 3-phosphate; Hydrogen Ion; LysoPA(20:2(11Z,14Z)/0:0); NAD; NADH; PA(20:2(11Z,14Z)/22:6(4Z,7Z,10Z,13Z,16Z,19Z)); PG(16:0/16:0); Phosphate; Pyrophosphate; Water

## Reactions among these elements
1. Dihydroxyacetone phosphate + NADH => Glycerol 3-phosphate + NAD; catalyst: Glycerol-3-phosphate dehydrogenase [NAD(+)], cytoplasmic (Gpd1)
2. Eicosadienoyl-CoA + Glycerol 3-phosphate => Coenzyme A + LysoPA(20:2(11Z,14Z)/0:0); catalyst: Glycerol-3-phosphate acyltransferase (Gpam)
3. LysoPA(20:2(11Z,14Z)/0:0) + Docosahexaenoyl-CoA => Coenzyme A + PA(20:2(11Z,14Z)/22:6(4Z,7Z,10Z,13Z,16Z,19Z)); catalyst: 1-Acyl-sn-glycerol-3-phosphate acyltransferase epsilon

## References
PMID 3027100, PMID 3755721, PMID 3015943, PMID 1721057, PMID 16682971, PMID 16141072